A KEGG organism pathway
Organism: Mycolicibacterium gilvum PYR-GCK (Prokaryotes > Bacteria > Actinomycetota > Mycolicibacterium)
Derived from the reference map by orthology, which does not show that the pathway is active here.

Reaction sequence 1:
1) beta-D-Glucose 6-phosphate => D-Glucono-1,5-lactone 6-phosphate. beta-D-Glucose 6-phosphate + NADP+ <=> D-Glucono-1,5-lactone 6-phosphate + NADPH + H+ (R02736, EC 1.1.1.363, 1.1.1.49). Catalysed by glucose-6-phosphate 1-dehydrogenase: Mflv_0266, Mflv_3694, Mflv_4263. Alternatively: beta-D-Glucose 6-phosphate + NAD+ <=> D-Glucono-1,5-lactone 6-phosphate + NADH + H+ (R10907, EC 1.1.1.363). Catalysed by glucose-6-phosphate 1-dehydrogenase: Mflv_0266, Mflv_3694, Mflv_4263.
2) D-Glucono-1,5-lactone 6-phosphate => 6-Phospho-D-gluconate. D-Glucono-1,5-lactone 6-phosphate + H2O <=> 6-Phospho-D-gluconate (R02035, EC 3.1.1.31). Catalysed by 6-phosphogluconolactonase: Mflv_3696.
3) 6-Phospho-D-gluconate => D-Ribulose 5-phosphate. 6-Phospho-D-gluconate + NADP+ <=> D-Ribulose 5-phosphate + CO2 + NADPH + H+ (R01528, EC 1.1.1.44). Catalysed by 6-phosphogluconate dehydrogenase: Mflv_0825, Mflv_3359. Alternatively: 6-Phospho-D-gluconate + NAD+ <=> D-Ribulose 5-phosphate + CO2 + NADH + H+ (R10221, EC 1.1.1.343). Catalysed by 6-phosphogluconate dehydrogenase: Mflv_0825, Mflv_3359.
4) D-Ribulose 5-phosphate <=> D-Xylulose 5-phosphate (R01529, EC 5.1.3.1). Catalysed by ribulose-phosphate 3-epimerase: Mflv_3728.
5) From the product of step 3: D-Ribulose 5-phosphate <=> D-Ribose 5-phosphate. D-Ribose 5-phosphate <=> D-Ribulose 5-phosphate (R01056, EC 5.3.1.6). Catalysed by ribose 5-phosphate isomerase B: Mflv_2581.
6) D-Ribose 5-phosphate + D-Xylulose 5-phosphate <=> Sedoheptulose 7-phosphate + D-Glyceraldehyde 3-phosphate. Sedoheptulose 7-phosphate + D-Glyceraldehyde 3-phosphate <=> D-Ribose 5-phosphate + D-Xylulose 5-phosphate (R01641, EC 2.2.1.1). Catalysed by transketolase: Mflv_3692.
7) Sedoheptulose 7-phosphate + D-Glyceraldehyde 3-phosphate <=> D-Erythrose 4-phosphate + D-Fructose 6-phosphate (R08575, EC 2.2.1.2). Catalysed by transaldolase: Mflv_3693.
8) D-Erythrose 4-phosphate + D-Xylulose 5-phosphate <=> D-Fructose 6-phosphate + D-Glyceraldehyde 3-phosphate. D-Fructose 6-phosphate + D-Glyceraldehyde 3-phosphate <=> D-Erythrose 4-phosphate + D-Xylulose 5-phosphate (R01067, EC 2.2.1.1). Catalysed by transketolase: Mflv_3692.
9) D-Fructose 6-phosphate <=> alpha-D-Glucose 6-phosphate. alpha-D-Glucose 6-phosphate <=> D-Fructose 6-phosphate (R13199, EC 5.3.1.9). Catalysed by glucose-6-phosphate isomerase: Mflv_1857.
10) alpha-D-Glucose 6-phosphate <=> beta-D-Glucose 6-phosphate (R02739, EC 5.3.1.9). Catalysed by glucose-6-phosphate isomerase: Mflv_1857.

Reaction sequence 2:
1) alpha-D-Glucose => alpha-D-Glucose 6-phosphate. ATP + alpha-D-Glucose <=> ADP + alpha-D-Glucose 6-phosphate (R01786, EC 2.7.1.2). Catalysed by glucokinase: Mflv_5102. Alternatively: Polyphosphate + alpha-D-Glucose <=> Polyphosphate + alpha-D-Glucose 6-phosphate (R02189, EC 2.7.1.63). Catalysed by polyphosphate glucokinase: Mflv_3938.
2) alpha-D-Glucose 6-phosphate <=> D-Fructose 6-phosphate. Reaction R13199 (Mflv_1857), as in step 9 of reaction sequence 1.
3) D-Fructose 6-phosphate => D-Fructose 1,6-bisphosphate. ATP + D-Fructose 6-phosphate <=> ADP + D-Fructose 1,6-bisphosphate (R00756, EC 2.7.1.11). Catalysed by 6-phosphofructokinase 2: Mflv_4987; ATP-dependent phosphofructokinase / diphosphate-dependent phosphofructokinase: Mflv_4245.
4) D-Fructose 1,6-bisphosphate <=> Glycerone phosphate + D-Glyceraldehyde 3-phosphate (R01068, EC 4.1.2.13). Catalysed by fructose-bisphosphate aldolase, class I: Mflv_3550; fructose-bisphosphate aldolase, class II: Mflv_0234.
5) Glycerone phosphate <=> D-Glyceraldehyde 3-phosphate. D-Glyceraldehyde 3-phosphate <=> Glycerone phosphate (R01015, EC 5.3.1.1). Catalysed by triosephosphate isomerase (TIM): Mflv_3708.
6) D-Glyceraldehyde 3-phosphate <=> 3-Phospho-D-glyceroyl phosphate. D-Glyceraldehyde 3-phosphate + Orthophosphate + NAD+ <=> 3-Phospho-D-glyceroyl phosphate + NADH + H+ (R01061, EC 1.2.1.12). Catalysed by glyceraldehyde 3-phosphate dehydrogenase (phosphorylating): Mflv_3710.
7) 3-Phospho-D-glyceroyl phosphate <=> 3-Phospho-D-glycerate. ATP + 3-Phospho-D-glycerate <=> ADP + 3-Phospho-D-glyceroyl phosphate (R01512, EC 2.7.2.3). Catalysed by phosphoglycerate kinase: Mflv_3709.
8) 3-Phospho-D-glycerate <=> 2-Phospho-D-glycerate. 2-Phospho-D-glycerate <=> 3-Phospho-D-glycerate (R01518, EC 5.4.2.11). Catalysed by 2,3-bisphosphoglycerate-dependent phosphoglycerate mutase: Mflv_0084.
9) 2-Phospho-D-glycerate <=> Phosphoenolpyruvate. 2-Phospho-D-glycerate <=> Phosphoenolpyruvate + H2O (R00658, EC 4.2.1.11). Catalysed by enolase 1/2/3: Mflv_1954.
10) Phosphoenolpyruvate => Pyruvate. ATP + Pyruvate <=> ADP + Phosphoenolpyruvate (R00200, EC 2.7.1.40). Catalysed by pyruvate kinase: Mflv_0262, Mflv_3591.

Reaction sequence 3:
1) Acetyl-CoA + Oxaloacetate <=> Citrate. Citrate + CoA <=> Acetyl-CoA + H2O + Oxaloacetate (R00351, EC 2.3.3.1). Catalysed by citrate synthase: Mflv_1726, Mflv_1729.
2) Citrate => Isocitrate. Citrate <=> cis-Aconitate + H2O (R01325, EC 4.2.1.3). Catalysed by aconitate hydratase: Mflv_3665. Then: Isocitrate <=> cis-Aconitate + H2O (R01900, EC 4.2.1.3). Catalysed by aconitate hydratase: Mflv_3665. Alternatively: Citrate <=> Isocitrate (R01324, EC 4.2.1.3). Catalysed by aconitate hydratase: Mflv_3665.
3) Isocitrate => 2-Oxoglutarate. Isocitrate + NADP+ <=> Oxalosuccinate + NADPH + H+ (R01899, EC 1.1.1.42). Catalysed by isocitrate dehydrogenase: Mflv_3455. Then: Oxalosuccinate <=> 2-Oxoglutarate + CO2 (R00268, EC 1.1.1.42). Catalysed by isocitrate dehydrogenase: Mflv_3455. Alternatively: Isocitrate + NADP+ <=> 2-Oxoglutarate + CO2 + NADPH + H+ (R00267, EC 1.1.1.42). Catalysed by isocitrate dehydrogenase: Mflv_3455.
4) 2-Oxoglutarate + Enzyme N6-(lipoyl)lysine => [Dihydrolipoyllysine-residue succinyltransferase] S-succinyldihydrolipoyllysine. 2-Oxoglutarate + Thiamin diphosphate <=> 3-Carboxy-1-hydroxypropyl-ThPP + CO2 (R00621, EC 1.2.4.2). Catalysed by multifunctional 2-oxoglutarate metabolism enzyme: Mflv_2218. Then: 3-Carboxy-1-hydroxypropyl-ThPP + Enzyme N6-(lipoyl)lysine <=> [Dihydrolipoyllysine-residue succinyltransferase] S-succinyldihydrolipoyllysine + Thiamin diphosphate (R03316, EC 1.2.4.2). Catalysed by multifunctional 2-oxoglutarate metabolism enzyme: Mflv_2218. Alternatively: 2-Oxoglutarate + Enzyme N6-(lipoyl)lysine <=> [Dihydrolipoyllysine-residue succinyltransferase] S-succinyldihydrolipoyllysine + CO2 (R01700, EC 1.2.4.2). Catalysed by multifunctional 2-oxoglutarate metabolism enzyme: Mflv_2218.
5) [Dihydrolipoyllysine-residue succinyltransferase] S-succinyldihydrolipoyllysine => Succinyl-CoA + Enzyme N6-(dihydrolipoyl)lysine. Succinyl-CoA + Enzyme N6-(dihydrolipoyl)lysine <=> CoA + [Dihydrolipoyllysine-residue succinyltransferase] S-succinyldihydrolipoyllysine (R02570, EC 2.3.1.61). Catalysed by multifunctional 2-oxoglutarate metabolism enzyme: Mflv_2218.
6) Enzyme N6-(dihydrolipoyl)lysine => Enzyme N6-(lipoyl)lysine. Enzyme N6-(dihydrolipoyl)lysine + NAD+ <=> Enzyme N6-(lipoyl)lysine + NADH + H+ (R07618, EC 1.8.1.4). Catalysed by dihydrolipoyl dehydrogenase: Mflv_0114.
- Alternative to steps 4-5: 2-Oxoglutarate <=> Succinyl-CoA. 2 Reduced ferredoxin + Succinyl-CoA + CO2 + 2 H+ <=> 2 Oxidized ferredoxin + 2-Oxoglutarate + CoA (R01197, EC 1.2.7.11, 1.2.7.3). Catalysed by 2-oxoglutarate/2-oxoacid ferredoxin oxidoreductase subunit alpha: Mflv_2616; 2-oxoglutarate/2-oxoacid ferredoxin oxidoreductase subunit beta: Mflv_2617.
7) Succinyl-CoA <=> Succinate. ATP + Succinate + CoA <=> ADP + Orthophosphate + Succinyl-CoA (R00405, EC 6.2.1.5). Catalysed by succinyl-CoA synthetase alpha subunit: Mflv_1866; succinyl-CoA synthetase beta subunit: Mflv_1865.
8) Succinate <=> Fumarate. Quinone + Succinate <=> Hydroquinone + Fumarate (R02164, EC 1.3.5.1). Catalysed by succinate dehydrogenase flavoprotein subunit: Mflv_0394, Mflv_0571, Mflv_0669, Mflv_4846; succinate dehydrogenase iron-sulfur subunit: Mflv_0395, Mflv_4847; succinate dehydrogenase cytochrome b subunit: Mflv_4844; succinate dehydrogenase membrane anchor subunit: Mflv_4845.
9) Fumarate <=> (S)-Malate. (S)-Malate <=> Fumarate + H2O (R01082, EC 4.2.1.2). Catalysed by fumarate hydratase, class II: Mflv_2065.
10) (S)-Malate => Oxaloacetate. (S)-Malate + NAD+ <=> Oxaloacetate + NADH + H+ (R00342, EC 1.1.1.37). Catalysed by malate dehydrogenase: Mflv_3339. Alternatively: (S)-Malate + Quinone <=> Oxaloacetate + Hydroquinone (R00361, EC 1.1.5.4). Catalysed by malate dehydrogenase (quinone): Mflv_4052.

Reaction sequence 4:
1) Acetyl-CoA + Oxaloacetate <=> Citrate. Reaction R00351 (Mflv_1726, Mflv_1729), as in step 1 of reaction sequence 3.
2) Citrate => cis-Aconitate. Reaction R01325 (Mflv_3665), as in step 2 of reaction sequence 3.
3) cis-Aconitate => Isocitrate. Reaction R01900 (Mflv_3665), as in step 2 of reaction sequence 3.
4) Isocitrate => Glyoxylate. Isocitrate <=> Succinate + Glyoxylate (R00479, EC 4.1.3.1). Catalysed by isocitrate/methylisocitrate lyase: Mflv_0107, Mflv_3260.
5) Acetyl-CoA + Glyoxylate <=> (S)-Malate. (S)-Malate + CoA <=> Acetyl-CoA + H2O + Glyoxylate (R00472, EC 2.3.3.9). Catalysed by malate synthase: Mflv_3367.
6) (S)-Malate <=> Oxaloacetate. Reaction R00342 (Mflv_3339), as in step 10 of reaction sequence 3.

Reaction sequence 5:
1) Glycine + Lipoylprotein <=> [Protein]-S8-aminomethyldihydrolipoyllysine + CO2 (R03425, EC 1.4.4.2). Catalysed by glycine cleavage system P protein (glycine dehydrogenase): Mflv_3398.
2) [Protein]-S8-aminomethyldihydrolipoyllysine + Tetrahydrofolate <=> Dihydrolipoylprotein + 5,10-Methylenetetrahydrofolate + Ammonia (R04125, EC 2.1.2.10). Catalysed by glycine cleavage system T protein (aminomethyltransferase): Mflv_2939, Mflv_5134.
3) Dihydrolipoylprotein => Lipoylprotein. Dihydrolipoylprotein + NAD+ <=> Lipoylprotein + NADH + H+ (R03815, EC 1.8.1.4). Catalysed by dihydrolipoyl dehydrogenase: Mflv_0114.
4) From the substrate of step 2: Glycine + Tetrahydrofolate => Ammonia + 5,10-Methylenetetrahydrofolate. Glycine + Tetrahydrofolate + NAD+ <=> 5,10-Methylenetetrahydrofolate + Ammonia + CO2 + NADH + H+ (R01221, EC 1.4.1.27). Catalysed by glycine cleavage system P protein (glycine dehydrogenase): Mflv_3398; dihydrolipoyl dehydrogenase: Mflv_0114; glycine cleavage system T protein (aminomethyltransferase): Mflv_2939, Mflv_5134; glycine cleavage system H protein: Mflv_3403.

Reaction sequence 6:
1) 3-Phospho-D-glycerate => 3-Phosphonooxypyruvate. 3-Phospho-D-glycerate + NAD+ <=> 3-Phosphonooxypyruvate + NADH + H+ (R01513, EC 1.1.1.95). Catalysed by D-3-phosphoglycerate dehydrogenase / 2-oxoglutarate reductase: Mflv_4234.
2) 3-Phosphonooxypyruvate => O-Phospho-L-serine. O-Phospho-L-serine + 2-Oxoglutarate <=> 3-Phosphonooxypyruvate + L-Glutamate (R04173, EC 2.6.1.52). Catalysed by phosphoserine aminotransferase: Mflv_1718.
3) O-Phospho-L-serine => L-Serine. O-Phospho-L-serine + H2O <=> L-Serine + Orthophosphate (R00582, EC 3.1.3.3). Catalysed by phosphoserine phosphatase: Mflv_4276.

Reaction sequence 7:
1) Propanoyl-CoA => (S)-Methylmalonyl-CoA. ATP + Propanoyl-CoA + HCO3- <=> ADP + Orthophosphate + (S)-Methylmalonyl-CoA (R01859, EC 6.4.1.3). Catalysed by acetyl-CoA/propionyl-CoA/long-chain acyl-CoA carboxylase, biotin carboxylase, biotin carboxyl carrier protein: Mflv_4784; acetyl-CoA/propionyl-CoA carboxylase carboxyl transferase subunit: Mflv_2775; propionyl-CoA/long-chain acyl-CoA carboxylase carboxyl transferase subunit: Mflv_4774; acyl-CoA carboxylase epsilon subunit: Mflv_4775.
2) (S)-Methylmalonyl-CoA => (R)-Methylmalonyl-CoA. (R)-Methylmalonyl-CoA <=> (S)-Methylmalonyl-CoA (R02765, EC 5.1.99.1). Catalysed by methylmalonyl-CoA/ethylmalonyl-CoA epimerase: Mflv_2339.
3) (R)-Methylmalonyl-CoA <=> Succinyl-CoA (R00833, EC 5.4.99.2). Catalysed by methylmalonyl-CoA mutase: Mflv_3649, Mflv_3650; methylmalonyl-CoA mutase, N-terminal domain: Mflv_2387; methylmalonyl-CoA mutase, C-terminal domain: Mflv_2388.

Reaction sequence 8:
1) Acetyl-CoA <=> Acetyl phosphate. Acetyl-CoA + Orthophosphate <=> CoA + Acetyl phosphate (R00230, EC 2.3.1.8). Catalysed by phosphate acetyltransferase: Mflv_0205.
2) Acetyl phosphate <=> Acetate. ATP + Acetate <=> ADP + Acetyl phosphate (R00315, EC 2.7.2.1). Catalysed by acetate kinase: Mflv_0204.

Reaction sequence 9 (genes listed for only part of it):
1) CO2 + D-Ribulose 1,5-bisphosphate => 3-Phospho-D-glycerate. Reaction R00024. No gene is listed for this step.
2) 3-Phospho-D-glycerate <=> 3-Phospho-D-glyceroyl phosphate. Reaction R01512 (Mflv_3709), as in step 7 of reaction sequence 2.
3) 3-Phospho-D-glyceroyl phosphate <=> D-Glyceraldehyde 3-phosphate. Reaction R01061 (Mflv_3710), as in step 6 of reaction sequence 2.
4) D-Glyceraldehyde 3-phosphate <=> Glycerone phosphate. Reaction R01015 (Mflv_3708), as in step 5 of reaction sequence 2.
5) D-Glyceraldehyde 3-phosphate + Glycerone phosphate <=> D-Fructose 1,6-bisphosphate. Reaction R01068 (Mflv_3550, Mflv_0234), as in step 4 of reaction sequence 2.
6) D-Fructose 1,6-bisphosphate => D-Fructose 6-phosphate. D-Fructose 1,6-bisphosphate + H2O <=> D-Fructose 6-phosphate + Orthophosphate (R00762, EC 3.1.3.11). Catalysed by fructose-1,6-bisphosphatase II: Mflv_2066.
7) D-Fructose 6-phosphate + D-Glyceraldehyde 3-phosphate <=> D-Erythrose 4-phosphate + D-Xylulose 5-phosphate. Reaction R01067 (Mflv_3692), as in step 8 of reaction sequence 1.
8) D-Erythrose 4-phosphate + Glycerone phosphate => Sedoheptulose 1,7-bisphosphate. Sedoheptulose 1,7-bisphosphate <=> Glycerone phosphate + D-Erythrose 4-phosphate (R01829, EC 4.1.2.13). Catalysed by fructose-bisphosphate aldolase, class I: Mflv_3550; fructose-bisphosphate aldolase, class II: Mflv_0234.
9) From the product of step 7: D-Erythrose 4-phosphate + D-Fructose 6-phosphate <=> Sedoheptulose 7-phosphate + D-Glyceraldehyde 3-phosphate. Reaction R08575 (Mflv_3693), as in step 7 of reaction sequence 1.
10) From the product of step 8: Sedoheptulose 1,7-bisphosphate => Sedoheptulose 7-phosphate. Reaction R01845. No gene is listed for this step.
11) Sedoheptulose 7-phosphate + D-Glyceraldehyde 3-phosphate <=> D-Ribose 5-phosphate + D-Xylulose 5-phosphate. Reaction R01641 (Mflv_3692), as in step 6 of reaction sequence 1.
12) D-Ribose 5-phosphate <=> D-Ribulose 5-phosphate. Reaction R01056 (Mflv_2581), as in step 5 of reaction sequence 1.
13) From the product of step 11: D-Xylulose 5-phosphate <=> D-Ribulose 5-phosphate. Reaction R01529 (Mflv_3728), as in step 4 of reaction sequence 1.
14) D-Ribulose 5-phosphate => D-Ribulose 1,5-bisphosphate. Reaction R01523. No gene is listed for this step.

Reaction sequence 10 (genes listed for only part of it):
1) Acetyl-CoA <=> Pyruvate. 2 Reduced ferredoxin + Acetyl-CoA + CO2 + 2 H+ <=> 2 Oxidized ferredoxin + Pyruvate + CoA (R01196, EC 1.2.7.11). Catalysed by 2-oxoglutarate/2-oxoacid ferredoxin oxidoreductase subunit alpha: Mflv_2616; 2-oxoglutarate/2-oxoacid ferredoxin oxidoreductase subunit beta: Mflv_2617.
2) Pyruvate => Phosphoenolpyruvate. ATP + Pyruvate + H2O <=> AMP + Phosphoenolpyruvate + Orthophosphate (R00199, EC 2.7.9.2). Catalysed by pyruvate, water dikinase: Mflv_4990.
3) Phosphoenolpyruvate => Oxaloacetate. Orthophosphate + Oxaloacetate <=> H2O + Phosphoenolpyruvate + CO2 (R00345, EC 4.1.1.31). Catalysed by phosphoenolpyruvate carboxylase: Mflv_3706.
- Alternative to steps 2-3: Pyruvate => Oxaloacetate. ATP + Pyruvate + HCO3- <=> ADP + Orthophosphate + Oxaloacetate (R00344, EC 6.4.1.1). Catalysed by pyruvate carboxylase: Mflv_4198.
4) Oxaloacetate <=> (S)-Malate. Reaction R00342 (Mflv_3339), as in step 10 of reaction sequence 3.
5) (S)-Malate <=> Fumarate. Reaction R01082 (Mflv_2065), as in step 9 of reaction sequence 3.
6) Fumarate <=> Succinate. Reaction R02164 (Mflv_0394, Mflv_0571, Mflv_0669, Mflv_4846, Mflv_0395, Mflv_4847, Mflv_4844, Mflv_4845), as in step 8 of reaction sequence 3.
7) Succinate <=> Succinyl-CoA. Reaction R00405 (Mflv_1866, Mflv_1865), as in step 7 of reaction sequence 3.
8) Succinyl-CoA <=> 2-Oxoglutarate. Reaction R01197 (Mflv_2616, Mflv_2617), as in the alternative to steps 4-5 of reaction sequence 3.
9) 2-Oxoglutarate <=> Isocitrate. Reaction R00267 (Mflv_3455), as in step 3 of reaction sequence 3.
10) Isocitrate => cis-Aconitate. Reaction R01900 (Mflv_3665), as in step 2 of reaction sequence 3.
11) cis-Aconitate => Citrate. Reaction R01325 (Mflv_3665), as in step 2 of reaction sequence 3.
12) Citrate => (3S)-Citryl-CoA. Reaction R01322. No gene is listed for this step.
13) (3S)-Citryl-CoA => Oxaloacetate + Acetyl-CoA. Reaction R00354. No gene is listed for this step.

Further reactions:
- Acetyl-CoA => Malonyl-CoA. ATP + Acetyl-CoA + HCO3- <=> ADP + Orthophosphate + Malonyl-CoA (R00742, EC 6.4.1.2). Catalysed by acetyl-CoA carboxylase biotin carboxyl carrier protein: Mflv_4687; acetyl-CoA/propionyl-CoA/long-chain acyl-CoA carboxylase, biotin carboxylase, biotin carboxyl carrier protein: Mflv_4784; acetyl-CoA/propionyl-CoA carboxylase carboxyl transferase subunit: Mflv_2775.
- 3-Hydroxypropionyl-CoA => Propenoyl-CoA. 3-Hydroxypropionyl-CoA <=> Propenoyl-CoA + H2O (R03045, EC 4.2.1.17). Catalysed by 3-hydroxyacyl-CoA dehydrogenase / enoyl-CoA hydratase / 3-hydroxybutyryl-CoA epimerase: Mflv_1692.
- 2-Methylfumaryl-CoA <=> 3-Methylfumaryl-CoA (R09283, EC 5.4.1.3). Catalysed by 2-methylfumaryl-CoA isomerase: Mflv_4144.
- 3-Methylfumaryl-CoA => (3S)-Citramalyl-CoA. 3-Methylfumaryl-CoA + H2O <=> (3S)-Citramalyl-CoA (R09282, EC 4.2.1.153). Catalysed by 3-methylfumaryl-CoA hydratase: Mflv_0552, Mflv_0634.
- Crotonoyl-CoA <=> (S)-3-Hydroxybutanoyl-CoA. (S)-3-Hydroxybutanoyl-CoA <=> Crotonoyl-CoA + H2O (R03026, EC 4.2.1.17). Catalysed by 3-hydroxyacyl-CoA dehydrogenase / enoyl-CoA hydratase / 3-hydroxybutyryl-CoA epimerase: Mflv_1692.
- (S)-3-Hydroxybutanoyl-CoA <=> Acetoacetyl-CoA. (S)-3-Hydroxybutanoyl-CoA + NAD+ <=> Acetoacetyl-CoA + NADH + H+ (R01975, EC 1.1.1.35). Catalysed by 3-hydroxyacyl-CoA dehydrogenase / enoyl-CoA hydratase / 3-hydroxybutyryl-CoA epimerase: Mflv_1692.
- Acetoacetyl-CoA <=> Acetyl-CoA. 2 Acetyl-CoA <=> CoA + Acetoacetyl-CoA (R00238, EC 2.3.1.16, 2.3.1.9). Catalysed by acetyl-CoA C-acetyltransferase: Mflv_0411, Mflv_1347, Mflv_1484, Mflv_1507, Mflv_1536, Mflv_1691, Mflv_1808, Mflv_1869, Mflv_2040, Mflv_2340, Mflv_2505, Mflv_3340, Mflv_4356, Mflv_4368, Mflv_4625.
- (2S)-Ethylmalonyl-CoA <=> (2R)-Ethylmalonyl-CoA (R09979, EC 5.1.99.1). Catalysed by methylmalonyl-CoA/ethylmalonyl-CoA epimerase: Mflv_2339.
- Hydrogen peroxide => Oxygen. 2 Hydrogen peroxide <=> Oxygen + 2 H2O (R00009, EC 1.11.1.6). Catalysed by catalase: Mflv_1308, Mflv_3446.
- Glycine => L-Serine. 5,10-Methylenetetrahydrofolate + Glycine + H2O <=> Tetrahydrofolate + L-Serine (R00945, EC 2.1.2.1). Catalysed by glycine hydroxymethyltransferase: Mflv_2060.
- (S)-Malate <=> Pyruvate. (S)-Malate + NAD+ <=> Pyruvate + CO2 + NADH + H+ (R00214, EC 1.1.1.38). Catalysed by malate dehydrogenase (oxaloacetate-decarboxylating): Mflv_2214.
- Acetate => Acetyl-CoA. ATP + Acetate + CoA <=> AMP + Diphosphate + Acetyl-CoA (R00235, EC 6.2.1.1). Catalysed by acetyl-CoA synthetase: Mflv_1380, Mflv_4866, Mflv_4983.
- 10-Formyltetrahydrofolate => 5,10-Methenyltetrahydrofolate. 5,10-Methenyltetrahydrofolate + H2O <=> 10-Formyltetrahydrofolate + H+ (R01655, EC 3.5.4.9). Catalysed by methylenetetrahydrofolate dehydrogenase (NADP+) / methenyltetrahydrofolate cyclohydrolase: Mflv_4879.
- 5,10-Methenyltetrahydrofolate => 5,10-Methylenetetrahydrofolate. 5,10-Methylenetetrahydrofolate + NADP+ <=> 5,10-Methenyltetrahydrofolate + NADPH (R01220, EC 1.5.1.5). Catalysed by methylenetetrahydrofolate dehydrogenase (NADP+) / methenyltetrahydrofolate cyclohydrolase: Mflv_4879.
- Propanoyl-CoA => Propenoyl-CoA. Propanoyl-CoA + Oxygen <=> Propenoyl-CoA + Hydrogen peroxide (R12356, EC 1.3.3.6). Catalysed by acyl-CoA oxidase: Mflv_2726.
- 3-Oxopropanoate => Acetyl-CoA. 3-Oxopropanoate + CoA + NAD+ <=> Acetyl-CoA + CO2 + NADH + H+ (R00705, EC 1.2.1.18, 1.2.1.27). Catalysed by malonate-semialdehyde dehydrogenase (acetylating) / methylmalonate-semialdehyde dehydrogenase: Mflv_0357, Mflv_5010.
- 3-Oxopropanoate => Acetyl-CoA. 3-Oxopropanoate + CoA + NADP+ <=> Acetyl-CoA + CO2 + NADPH + H+ (R00706, EC 1.2.1.18). Catalysed by malonate-semialdehyde dehydrogenase (acetylating) / methylmalonate-semialdehyde dehydrogenase: Mflv_0357, Mflv_5010.
- O-Acetyl-L-serine + Hydrogen sulfide => L-Cysteine. O-Acetyl-L-serine + Hydrogen sulfide <=> L-Cysteine + Acetate (R00897, EC 2.5.1.47). Catalysed by cysteine synthase: Mflv_1363.
- D-Ribose 5-phosphate <=> 5-Phospho-alpha-D-ribose 1-diphosphate. ATP + D-Ribose 5-phosphate <=> AMP + 5-Phospho-alpha-D-ribose 1-diphosphate (R01049, EC 2.7.6.1). Catalysed by ribose-phosphate pyrophosphokinase: Mflv_1943.
- (Z)-But-2-ene-1,2,3-tricarboxylate <=> (2S,3R)-3-Hydroxybutane-1,2,3-tricarboxylate. (2S,3R)-3-Hydroxybutane-1,2,3-tricarboxylate <=> (Z)-But-2-ene-1,2,3-tricarboxylate + H2O (R04425, EC 4.2.1.99). Catalysed by aconitate hydratase A / 2-methylisocitrate dehydratase: Mflv_3665.
- Pyruvate => Acetyl-CoA. Pyruvate + CoA + NAD+ <=> Acetyl-CoA + CO2 + NADH + H+ (R00209, EC 1.2.1.104). Catalysed by pyruvate dehydrogenase E1 component: Mflv_2781; dihydrolipoyl dehydrogenase: Mflv_0114; pyruvate dehydrogenase E2 component (dihydrolipoyllysine-residue acetyltransferase): Mflv_2935.
- Butanoyl-CoA => Crotonoyl-CoA. Butanoyl-CoA + FAD <=> FADH2 + Crotonoyl-CoA (R01175, EC 1.3.3.6). Catalysed by acyl-CoA oxidase: Mflv_2726.
- (S)-3-Hydroxybutanoyl-CoA <=> Acetoacetyl-CoA. (S)-3-Hydroxybutanoyl-CoA + NADP+ <=> Acetoacetyl-CoA + NADPH + H+ (R01976, EC 1.1.1.157). Catalysed by 3-hydroxybutyryl-CoA dehydrogenase: Mflv_0106.
- 2-Oxoglutarate => Succinyl-CoA. 2-Oxoglutarate + CoA + NAD+ <=> Succinyl-CoA + CO2 + NADH + H+ (R08549, EC 1.2.1.105). Catalysed by dihydrolipoyl dehydrogenase: Mflv_0114; multifunctional 2-oxoglutarate metabolism enzyme: Mflv_2218.
- alpha-D-Glucose 6-phosphate <=> beta-D-Fructose 6-phosphate (R02740, EC 5.3.1.9). Catalysed by glucose-6-phosphate isomerase: Mflv_1857.
- L-Serine => Ammonia + Pyruvate. L-Serine <=> Pyruvate + Ammonia (R00220, EC 4.3.1.17, 4.3.1.19). Catalysed by L-serine dehydratase: Mflv_0819; threonine dehydratase: Mflv_3301, Mflv_3634.
- Formate => CO2. Formate + NAD+ <=> H+ + CO2 + NADH (R00519, EC 1.17.1.9). Catalysed by formate dehydrogenase: Mflv_2249.
- D-Gluconic acid => 6-Phospho-D-gluconate. ATP + D-Gluconic acid <=> ADP + 6-Phospho-D-gluconate (R01737, EC 2.7.1.12). Catalysed by gluconokinase: Mflv_0502.
- Formaldehyde => Formate. S-(Hydroxymethyl)glutathione + NAD+ <=> S-Formylglutathione + NADH + H+ (R06983, EC 1.1.1.284). Catalysed by S-(hydroxymethyl)glutathione dehydrogenase / alcohol dehydrogenase: Mflv_1593.

Name of this pathway: Carbon metabolism - Mycolicibacterium gilvum PYR-GCK
KEGG pathway mgi01200
Class: Pathway map

Modules complete in this genome:
- Serine biosynthesis, glycerate-3P => serine (M00020)
- Citrate cycle, first carbon oxidation, oxaloacetate => 2-oxoglutarate (M00010)
- Citrate cycle, second carbon oxidation, 2-oxoglutarate => oxaloacetate (M00011)
- Glyoxylate cycle (M00012)
- Glycolysis, core module involving three-carbon compounds (M00002)
- Pentose phosphate pathway (Pentose phosphate cycle) (M00004)
- PRPP biosynthesis, ribose-5P => PRPP (M00005)
- Pentose phosphate pathway, oxidative phase, glucose-6P => ribulose-5P (M00006)
- Glycolysis (Embden-Meyerhof pathway), glucose => pyruvate (M00001)
- Pentose phosphate pathway, non-oxidative phase, fructose-6P => ribose-5P (M00007)
- Citrate cycle (TCA cycle, Krebs cycle) (M00009)
- Propanoyl-CoA metabolism, propanoyl-CoA => succinyl-CoA (M00741)
- Glycine cleavage system (M00621)
- Phosphate acetyltransferase-acetate kinase pathway, acetyl-CoA => acetate (M00579)
- CAM (Crassulacean acid metabolism), dark (M00168)
- Pyruvate oxidation, pyruvate => acetyl-CoA (M00307)
